One subsystem of model_iCHO2291 (LewisLabUCSD/iCHO3K), a genome-scale metabolic model of an organism or community that the file does not name: 7 reactions and 12 genes.

reaction | equation | compartment | EC | gene rule | PMID
beta-glucuronidase, lysosomal | H2O + hyaluronan → D-glucuronate + hyaluronan degradation product 1 | lysosome | 3.2.1.31 | (100757362) or (100753318) | -
beta-N-acetylhexosaminidase, lysosomal | H2O + hyaluronan degradation product 1 → N-acetyl-D-glucosamine + hyaluronan biosynthesis, precursor 1 | lysosome | 3.2.1.52 | (100750552) or (100756663) or (100756951) or (100766960) | -
beta-glucuronidase, lysosomal | 2 H2O + hyaluronan biosynthesis, precursor 1 → N-acetyl-D-glucosamine + D-glucuronate | lysosome | 3.2.1.31 | 100757362 | -
hyaluronan synthase | UDP-N-acetyl-alpha-D-glucosamine(2-) [cytosol] + UDP-alpha-D-glucuronate(3-) [cytosol] → 2 H+ [cytosol] + 2 UDP [cytosol] + hyaluronan biosynthesis, precursor 1 [extracellular space] | several | 2.4.1.212 | (100751055) or (100757895) or (103162307) | -
hyaluronan synthase | hyaluronan biosynthesis, precursor 1 [extracellular space] + UDP-N-acetyl-alpha-D-glucosamine(2-) [cytosol] + UDP-alpha-D-glucuronate(3-) [cytosol] → 2 H+ [cytosol] + 2 UDP [cytosol] + hyaluronan [extracellular space] | several | 2.4.1.212 | (100751055) or (100757895) or (103162307) | -
Hyaluronidase, extracellular | 4 H2O + hyaluronan → 2 N-acetyl-D-glucosamine + 2 D-glucuronate | extracellular space | 3.2.1.35 | (100758272) or (100753318) or (100752414) or (100752718) | -
Hyaluronidase | 4 H2O + hyaluronan → 2 N-acetyl-D-glucosamine + 2 D-glucuronate | lysosome | 3.2.1.35 | (100758272) or (100753318) or (100752414) or (100752718) | -

Genes: 100757362, 100753318, 100751055, 100757895, 103162307, 100750552, 100756663, 100756951, 100766960, 100758272, 100752414, 100752718

Subsystem: HYALURONAN METABOLISM